Organism: Homo sapiens

## Associated metabolites
PA(20:4(5E,8Z,12Z,14Z)-OH(11R)/i-22:0); PA(20:4(5E,8Z,12Z,14Z)-OH(11R)/i-24:0); PA(20:4(5E,8Z,12Z,14Z)-OH(11R)/P-16:0); PA(20:4(5Z,7E,11Z,14Z)-OH(9)/10:0); PA(20:4(5Z,7E,11Z,14Z)-OH(9)/12:0); PA(20:4(5Z,7E,11Z,14Z)-OH(9)/13:0); PA(20:4(5Z,7E,11Z,14Z)-OH(9)/14:0); PA(20:4(5Z,7E,11Z,14Z)-OH(9)/14:1(9Z)); PA(20:4(5Z,7E,11Z,14Z)-OH(9)/15:0); PA(20:4(5Z,7E,11Z,14Z)-OH(9)/16:0); PA(20:4(5Z,7E,11Z,14Z)-OH(9)/16:1(9Z)); PA(20:4(5Z,7E,11Z,14Z)-OH(9)/17:0); PA(20:4(5Z,7E,11Z,14Z)-OH(9)/18:0); PA(20:4(5Z,7E,11Z,14Z)-OH(9)/18:1(11Z)); PA(20:4(5Z,7E,11Z,14Z)-OH(9)/18:1(9Z)); PA(20:4(5Z,7E,11Z,14Z)-OH(9)/18:2(9Z,11Z)); PA(20:4(5Z,7E,11Z,14Z)-OH(9)/18:2(9Z,12Z)); PA(20:4(5Z,7E,11Z,14Z)-OH(9)/18:3(6Z,9Z,12Z)); PA(20:4(5Z,7E,11Z,14Z)-OH(9)/18:3(9Z,12Z,15Z)); PA(20:4(5Z,7E,11Z,14Z)-OH(9)/18:4(6Z,9Z,12Z,15Z)); PA(20:4(5Z,7E,11Z,14Z)-OH(9)/19:0); PA(20:4(5Z,7E,11Z,14Z)-OH(9)/19:2(10Z,13Z)); PA(20:4(5Z,7E,11Z,14Z)-OH(9)/20:0); PA(20:4(5Z,7E,11Z,14Z)-OH(9)/20:1(11Z)); PA(20:4(5Z,7E,11Z,14Z)-OH(9)/20:2(11Z,14Z)); PA(20:4(5Z,7E,11Z,14Z)-OH(9)/20:3(5Z,8Z,11Z)); PA(20:4(5Z,7E,11Z,14Z)-OH(9)/20:3(8Z,11Z,14Z)); PA(20:4(5Z,7E,11Z,14Z)-OH(9)/20:4(5Z,8Z,11Z,14Z)); PA(20:4(5Z,7E,11Z,14Z)-OH(9)/20:4(8Z,11Z,14Z,17Z)); PA(20:4(5Z,7E,11Z,14Z)-OH(9)/20:5(5Z,8Z,11Z,14Z,17Z)); PA(20:4(5Z,7E,11Z,14Z)-OH(9)/21:0); PA(20:4(5Z,7E,11Z,14Z)-OH(9)/22:0); PA(20:4(5Z,7E,11Z,14Z)-OH(9)/22:1(13Z)); PA(20:4(5Z,7E,11Z,14Z)-OH(9)/22:2(13Z,16Z)); PA(20:4(5Z,7E,11Z,14Z)-OH(9)/22:4(7Z,10Z,13Z,16Z)); PA(20:4(5Z,7E,11Z,14Z)-OH(9)/22:5(4Z,7Z,10Z,13Z,16Z)); PA(20:4(5Z,7E,11Z,14Z)-OH(9)/22:5(7Z,10Z,13Z,16Z,19Z)); PA(20:4(5Z,7E,11Z,14Z)-OH(9)/22:6(4Z,7Z,10Z,13Z,16Z,19Z)); PA(20:4(5Z,7E,11Z,14Z)-OH(9)/24:0); PA(20:4(5Z,7E,11Z,14Z)-OH(9)/24:1(15Z)); PA(20:4(5Z,7E,11Z,14Z)-OH(9)/2:0); PA(20:4(5Z,7E,11Z,14Z)-OH(9)/8:0); PA(20:4(5Z,7E,11Z,14Z)-OH(9)/a-13:0); PA(20:4(5Z,7E,11Z,14Z)-OH(9)/a-15:0); PA(20:4(5Z,7E,11Z,14Z)-OH(9)/a-17:0); PA(20:4(5Z,7E,11Z,14Z)-OH(9)/a-21:0); PA(20:4(5Z,7E,11Z,14Z)-OH(9)/a-25:0); PA(20:4(5Z,7E,11Z,14Z)-OH(9)/i-12:0); PA(20:4(5Z,7E,11Z,14Z)-OH(9)/i-13:0); PA(20:4(5Z,7E,11Z,14Z)-OH(9)/i-14:0); PA(20:4(5Z,7E,11Z,14Z)-OH(9)/i-15:0); PA(20:4(5Z,7E,11Z,14Z)-OH(9)/i-16:0); PA(20:4(5Z,7E,11Z,14Z)-OH(9)/i-17:0); PA(20:4(5Z,7E,11Z,14Z)-OH(9)/i-18:0); PA(20:4(5Z,7E,11Z,14Z)-OH(9)/i-19:0); PA(20:4(5Z,7E,11Z,14Z)-OH(9)/i-20:0); PA(20:4(5Z,7E,11Z,14Z)-OH(9)/i-21:0); PA(20:4(5Z,7E,11Z,14Z)-OH(9)/i-22:0); PA(20:4(5Z,7E,11Z,14Z)-OH(9)/i-24:0); PA(20:4(5Z,7E,11Z,14Z)-OH(9)/P-16:0); PA(20:4(5Z,8Z,10E,14Z)-OH(12S)/10:0); PA(20:4(5Z,8Z,10E,14Z)-OH(12S)/12:0); PA(20:4(5Z,8Z,10E,14Z)-OH(12S)/13:0); PA(20:4(5Z,8Z,10E,14Z)-OH(12S)/14:0); PA(20:4(5Z,8Z,10E,14Z)-OH(12S)/14:1(9Z)); PA(20:4(5Z,8Z,10E,14Z)-OH(12S)/15:0); PA(20:4(5Z,8Z,10E,14Z)-OH(12S)/16:0); PA(20:4(5Z,8Z,10E,14Z)-OH(12S)/16:1(9Z)); PA(20:4(5Z,8Z,10E,14Z)-OH(12S)/17:0); PA(20:4(5Z,8Z,10E,14Z)-OH(12S)/18:0); PA(20:4(5Z,8Z,10E,14Z)-OH(12S)/18:1(11Z)); PA(20:4(5Z,8Z,10E,14Z)-OH(12S)/18:1(9Z)); PA(20:4(5Z,8Z,10E,14Z)-OH(12S)/18:2(9Z,11Z)); PA(20:4(5Z,8Z,10E,14Z)-OH(12S)/18:2(9Z,12Z)); PA(20:4(5Z,8Z,10E,14Z)-OH(12S)/18:3(6Z,9Z,12Z)); PA(20:4(5Z,8Z,10E,14Z)-OH(12S)/18:3(9Z,12Z,15Z)); PA(20:4(5Z,8Z,10E,14Z)-OH(12S)/18:4(6Z,9Z,12Z,15Z)); PA(20:4(5Z,8Z,10E,14Z)-OH(12S)/19:0); PA(20:4(5Z,8Z,10E,14Z)-OH(12S)/19:2(10Z,13Z)); PA(20:4(5Z,8Z,10E,14Z)-OH(12S)/20:0); PA(20:4(5Z,8Z,10E,14Z)-OH(12S)/20:1(11Z)); PA(20:4(5Z,8Z,10E,14Z)-OH(12S)/20:2(11Z,14Z)); PA(20:4(5Z,8Z,10E,14Z)-OH(12S)/20:3(5Z,8Z,11Z)); PA(20:4(5Z,8Z,10E,14Z)-OH(12S)/20:3(8Z,11Z,14Z)); PA(20:4(5Z,8Z,10E,14Z)-OH(12S)/20:4(5Z,8Z,11Z,14Z)); PA(20:4(5Z,8Z,10E,14Z)-OH(12S)/20:4(8Z,11Z,14Z,17Z)); PA(20:4(5Z,8Z,10E,14Z)-OH(12S)/20:5(5Z,8Z,11Z,14Z,17Z)); PA(20:4(5Z,8Z,10E,14Z)-OH(12S)/21:0); PA(20:4(5Z,8Z,10E,14Z)-OH(12S)/22:0); PA(20:4(5Z,8Z,10E,14Z)-OH(12S)/22:1(13Z)); PA(20:4(5Z,8Z,10E,14Z)-OH(12S)/22:2(13Z,16Z)); PA(20:4(5Z,8Z,10E,14Z)-OH(12S)/22:4(7Z,10Z,13Z,16Z)); PA(20:4(5Z,8Z,10E,14Z)-OH(12S)/22:5(4Z,7Z,10Z,13Z,16Z)); PA(20:4(5Z,8Z,10E,14Z)-OH(12S)/22:5(7Z,10Z,13Z,16Z,19Z)); PA(20:4(5Z,8Z,10E,14Z)-OH(12S)/22:6(4Z,7Z,10Z,13Z,16Z,19Z)); PA(20:4(5Z,8Z,10E,14Z)-OH(12S)/24:0); PA(20:4(5Z,8Z,10E,14Z)-OH(12S)/24:1(15Z)); PA(20:4(5Z,8Z,10E,14Z)-OH(12S)/2:0); PA(20:4(5Z,8Z,10E,14Z)-OH(12S)/8:0); PA(20:4(5Z,8Z,10E,14Z)-OH(12S)/a-13:0); PA(20:4(5Z,8Z,10E,14Z)-OH(12S)/a-15:0); PA(20:4(5Z,8Z,10E,14Z)-OH(12S)/a-17:0); PA(20:4(5Z,8Z,10E,14Z)-OH(12S)/a-21:0); PA(20:4(5Z,8Z,10E,14Z)-OH(12S)/a-25:0); PA(20:4(5Z,8Z,10E,14Z)-OH(12S)/i-12:0); PA(20:4(5Z,8Z,10E,14Z)-OH(12S)/i-13:0); PA(20:4(5Z,8Z,10E,14Z)-OH(12S)/i-14:0); PA(20:4(5Z,8Z,10E,14Z)-OH(12S)/i-15:0); PA(20:4(5Z,8Z,10E,14Z)-OH(12S)/i-16:0); PA(20:4(5Z,8Z,10E,14Z)-OH(12S)/i-17:0); PA(20:4(5Z,8Z,10E,14Z)-OH(12S)/i-18:0); PA(20:4(5Z,8Z,10E,14Z)-OH(12S)/i-19:0); PA(20:4(5Z,8Z,10E,14Z)-OH(12S)/i-20:0); PA(20:4(5Z,8Z,10E,14Z)-OH(12S)/i-21:0); PA(20:4(5Z,8Z,10E,14Z)-OH(12S)/i-22:0); PA(20:4(5Z,8Z,10E,14Z)-OH(12S)/i-24:0); PA(20:4(5Z,8Z,10E,14Z)-OH(12S)/P-16:0); PA(20:4(5Z,8Z,11Z,13E)+=O(15)/10:0); PA(20:4(5Z,8Z,11Z,13E)+=O(15)/12:0); PA(20:4(5Z,8Z,11Z,13E)+=O(15)/13:0); PA(20:4(5Z,8Z,11Z,13E)+=O(15)/14:0); PA(20:4(5Z,8Z,11Z,13E)+=O(15)/14:1(9Z)); PA(20:4(5Z,8Z,11Z,13E)+=O(15)/15:0); PA(20:4(5Z,8Z,11Z,13E)+=O(15)/16:0); PA(20:4(5Z,8Z,11Z,13E)+=O(15)/16:1(9Z)); PA(20:4(5Z,8Z,11Z,13E)+=O(15)/17:0); PA(20:4(5Z,8Z,11Z,13E)+=O(15)/18:0); PA(20:4(5Z,8Z,11Z,13E)+=O(15)/18:1(11Z)); PA(20:4(5Z,8Z,11Z,13E)+=O(15)/18:1(9Z)); PA(20:4(5Z,8Z,11Z,13E)+=O(15)/18:2(9Z,11Z)); PA(20:4(5Z,8Z,11Z,13E)+=O(15)/18:2(9Z,12Z)); PA(20:4(5Z,8Z,11Z,13E)+=O(15)/18:3(6Z,9Z,12Z)); PA(20:4(5Z,8Z,11Z,13E)+=O(15)/18:3(9Z,12Z,15Z)); PA(20:4(5Z,8Z,11Z,13E)+=O(15)/18:4(6Z,9Z,12Z,15Z)); PA(20:4(5Z,8Z,11Z,13E)+=O(15)/19:0); PA(20:4(5Z,8Z,11Z,13E)+=O(15)/19:2(10Z,13Z)); PA(20:4(5Z,8Z,11Z,13E)+=O(15)/20:0); PA(20:4(5Z,8Z,11Z,13E)+=O(15)/20:1(11Z)); PA(20:4(5Z,8Z,11Z,13E)+=O(15)/20:2(11Z,14Z)); PA(20:4(5Z,8Z,11Z,13E)+=O(15)/20:3(5Z,8Z,11Z)); PA(20:4(5Z,8Z,11Z,13E)+=O(15)/20:3(8Z,11Z,14Z)); PA(20:4(5Z,8Z,11Z,13E)+=O(15)/20:4(5Z,8Z,11Z,14Z)); PA(20:4(5Z,8Z,11Z,13E)+=O(15)/20:4(8Z,11Z,14Z,17Z)); PA(20:4(5Z,8Z,11Z,13E)+=O(15)/20:5(5Z,8Z,11Z,14Z,17Z)); PA(20:4(5Z,8Z,11Z,13E)+=O(15)/21:0); PA(20:4(5Z,8Z,11Z,13E)+=O(15)/22:0); PA(20:4(5Z,8Z,11Z,13E)+=O(15)/22:1(13Z)); PA(20:4(5Z,8Z,11Z,13E)+=O(15)/22:2(13Z,16Z)); PA(20:4(5Z,8Z,11Z,13E)+=O(15)/22:4(7Z,10Z,13Z,16Z)); PA(20:4(5Z,8Z,11Z,13E)+=O(15)/22:5(4Z,7Z,10Z,13Z,16Z)); PA(20:4(5Z,8Z,11Z,13E)+=O(15)/22:5(7Z,10Z,13Z,16Z,19Z)); PA(20:4(5Z,8Z,11Z,13E)+=O(15)/22:6(4Z,7Z,10Z,13Z,16Z,19Z)); PA(20:4(5Z,8Z,11Z,13E)+=O(15)/24:0); PA(20:4(5Z,8Z,11Z,13E)+=O(15)/24:1(15Z)); PA(20:4(5Z,8Z,11Z,13E)+=O(15)/2:0); PA(20:4(5Z,8Z,11Z,13E)+=O(15)/8:0); PA(20:4(5Z,8Z,11Z,13E)+=O(15)/a-13:0); PA(20:4(5Z,8Z,11Z,13E)+=O(15)/a-15:0); PA(20:4(5Z,8Z,11Z,13E)+=O(15)/a-17:0); PA(20:4(5Z,8Z,11Z,13E)+=O(15)/a-21:0); PA(20:4(5Z,8Z,11Z,13E)+=O(15)/a-25:0); PA(20:4(5Z,8Z,11Z,13E)+=O(15)/i-12:0); PA(20:4(5Z,8Z,11Z,13E)+=O(15)/i-13:0); PA(20:4(5Z,8Z,11Z,13E)+=O(15)/i-14:0); PA(20:4(5Z,8Z,11Z,13E)+=O(15)/i-15:0); PA(20:4(5Z,8Z,11Z,13E)+=O(15)/i-16:0); PA(20:4(5Z,8Z,11Z,13E)+=O(15)/i-17:0); PA(20:4(5Z,8Z,11Z,13E)+=O(15)/i-18:0); PA(20:4(5Z,8Z,11Z,13E)+=O(15)/i-19:0); PA(20:4(5Z,8Z,11Z,13E)+=O(15)/i-20:0); PA(20:4(5Z,8Z,11Z,13E)+=O(15)/i-21:0); PA(20:4(5Z,8Z,11Z,13E)+=O(15)/i-22:0); PA(20:4(5Z,8Z,11Z,13E)+=O(15)/i-24:0); PA(20:4(5Z,8Z,11Z,13E)+=O(15)/P-16:0); PA(20:4(5Z,8Z,11Z,13E)-OH(15S)/10:0); PA(20:4(5Z,8Z,11Z,13E)-OH(15S)/12:0); PA(20:4(5Z,8Z,11Z,13E)-OH(15S)/13:0); PA(20:4(5Z,8Z,11Z,13E)-OH(15S)/14:0); PA(20:4(5Z,8Z,11Z,13E)-OH(15S)/14:1(9Z)); PA(20:4(5Z,8Z,11Z,13E)-OH(15S)/15:0); PA(20:4(5Z,8Z,11Z,13E)-OH(15S)/16:0); PA(20:4(5Z,8Z,11Z,13E)-OH(15S)/16:1(9Z)); PA(20:4(5Z,8Z,11Z,13E)-OH(15S)/17:0); PA(20:4(5Z,8Z,11Z,13E)-OH(15S)/18:0); PA(20:4(5Z,8Z,11Z,13E)-OH(15S)/18:1(11Z)); PA(20:4(5Z,8Z,11Z,13E)-OH(15S)/18:1(9Z)); PA(20:4(5Z,8Z,11Z,13E)-OH(15S)/18:2(9Z,11Z)); PA(20:4(5Z,8Z,11Z,13E)-OH(15S)/18:2(9Z,12Z)); PA(20:4(5Z,8Z,11Z,13E)-OH(15S)/18:3(6Z,9Z,12Z)); PA(20:4(5Z,8Z,11Z,13E)-OH(15S)/18:3(9Z,12Z,15Z)); PA(20:4(5Z,8Z,11Z,13E)-OH(15S)/18:4(6Z,9Z,12Z,15Z)); PA(20:4(5Z,8Z,11Z,13E)-OH(15S)/19:0); PA(20:4(5Z,8Z,11Z,13E)-OH(15S)/19:2(10Z,13Z)); PA(20:4(5Z,8Z,11Z,13E)-OH(15S)/20:0); PA(20:4(5Z,8Z,11Z,13E)-OH(15S)/20:1(11Z)); PA(20:4(5Z,8Z,11Z,13E)-OH(15S)/20:2(11Z,14Z)); PA(20:4(5Z,8Z,11Z,13E)-OH(15S)/20:3(5Z,8Z,11Z)); PA(20:4(5Z,8Z,11Z,13E)-OH(15S)/20:3(8Z,11Z,14Z)); PA(20:4(5Z,8Z,11Z,13E)-OH(15S)/20:4(5Z,8Z,11Z,14Z)); PA(20:4(5Z,8Z,11Z,13E)-OH(15S)/20:4(8Z,11Z,14Z,17Z)); PA(20:4(5Z,8Z,11Z,13E)-OH(15S)/20:5(5Z,8Z,11Z,14Z,17Z)); PA(20:4(5Z,8Z,11Z,13E)-OH(15S)/21:0); PA(20:4(5Z,8Z,11Z,13E)-OH(15S)/22:0); PA(20:4(5Z,8Z,11Z,13E)-OH(15S)/22:1(13Z)); PA(20:4(5Z,8Z,11Z,13E)-OH(15S)/22:2(13Z,16Z)); PA(20:4(5Z,8Z,11Z,13E)-OH(15S)/22:4(7Z,10Z,13Z,16Z)); PA(20:4(5Z,8Z,11Z,13E)-OH(15S)/22:5(4Z,7Z,10Z,13Z,16Z)); PA(20:4(5Z,8Z,11Z,13E)-OH(15S)/22:5(7Z,10Z,13Z,16Z,19Z)); PA(20:4(5Z,8Z,11Z,13E)-OH(15S)/22:6(4Z,7Z,10Z,13Z,16Z,19Z)); PA(20:4(5Z,8Z,11Z,13E)-OH(15S)/24:0); PA(20:4(5Z,8Z,11Z,13E)-OH(15S)/24:1(15Z)); PA(20:4(5Z,8Z,11Z,13E)-OH(15S)/2:0); PA(20:4(5Z,8Z,11Z,13E)-OH(15S)/8:0); PA(20:4(5Z,8Z,11Z,13E)-OH(15S)/a-13:0); PA(20:4(5Z,8Z,11Z,13E)-OH(15S)/a-15:0); PA(20:4(5Z,8Z,11Z,13E)-OH(15S)/a-17:0); PA(20:4(5Z,8Z,11Z,13E)-OH(15S)/a-21:0); PA(20:4(5Z,8Z,11Z,13E)-OH(15S)/a-25:0); PA(20:4(5Z,8Z,11Z,13E)-OH(15S)/i-12:0); PA(20:4(5Z,8Z,11Z,13E)-OH(15S)/i-13:0); PA(20:4(5Z,8Z,11Z,13E)-OH(15S)/i-14:0); PA(20:4(5Z,8Z,11Z,13E)-OH(15S)/i-15:0); PA(20:4(5Z,8Z,11Z,13E)-OH(15S)/i-16:0); PA(20:4(5Z,8Z,11Z,13E)-OH(15S)/i-17:0); PA(20:4(5Z,8Z,11Z,13E)-OH(15S)/i-18:0); PA(20:4(5Z,8Z,11Z,13E)-OH(15S)/i-19:0); PA(20:4(5Z,8Z,11Z,13E)-OH(15S)/i-20:0); PA(20:4(5Z,8Z,11Z,13E)-OH(15S)/i-21:0); PA(20:4(5Z,8Z,11Z,13E)-OH(15S)/i-22:0); PA(20:4(5Z,8Z,11Z,13E)-OH(15S)/i-24:0); PA(20:4(5Z,8Z,11Z,13E)-OH(15S)/P-16:0); PA(20:4(5Z,8Z,11Z,14Z)-OH(16R)/10:0); PA(20:4(5Z,8Z,11Z,14Z)-OH(16R)/12:0); PA(20:4(5Z,8Z,11Z,14Z)-OH(16R)/13:0); PA(20:4(5Z,8Z,11Z,14Z)-OH(16R)/14:0); PA(20:4(5Z,8Z,11Z,14Z)-OH(16R)/14:1(9Z)); PA(20:4(5Z,8Z,11Z,14Z)-OH(16R)/15:0); PA(20:4(5Z,8Z,11Z,14Z)-OH(16R)/16:0); PA(20:4(5Z,8Z,11Z,14Z)-OH(16R)/16:1(9Z)); PA(20:4(5Z,8Z,11Z,14Z)-OH(16R)/17:0); PA(20:4(5Z,8Z,11Z,14Z)-OH(16R)/18:0); PA(20:4(5Z,8Z,11Z,14Z)-OH(16R)/18:1(11Z)); PA(20:4(5Z,8Z,11Z,14Z)-OH(16R)/18:1(9Z)); PA(20:4(5Z,8Z,11Z,14Z)-OH(16R)/18:2(9Z,11Z)); PA(20:4(5Z,8Z,11Z,14Z)-OH(16R)/18:2(9Z,12Z)); PA(20:4(5Z,8Z,11Z,14Z)-OH(16R)/18:3(6Z,9Z,12Z)); PA(20:4(5Z,8Z,11Z,14Z)-OH(16R)/18:3(9Z,12Z,15Z)); PA(20:4(5Z,8Z,11Z,14Z)-OH(16R)/18:4(6Z,9Z,12Z,15Z)); PA(20:4(5Z,8Z,11Z,14Z)-OH(16R)/19:0); PA(20:4(5Z,8Z,11Z,14Z)-OH(16R)/19:2(10Z,13Z)); PA(20:4(5Z,8Z,11Z,14Z)-OH(16R)/20:0); PA(20:4(5Z,8Z,11Z,14Z)-OH(16R)/20:1(11Z)); PA(20:4(5Z,8Z,11Z,14Z)-OH(16R)/20:2(11Z,14Z)); PA(20:4(5Z,8Z,11Z,14Z)-OH(16R)/20:3(5Z,8Z,11Z)); PA(20:4(5Z,8Z,11Z,14Z)-OH(16R)/20:3(8Z,11Z,14Z)); PA(20:4(5Z,8Z,11Z,14Z)-OH(16R)/20:4(5Z,8Z,11Z,14Z)); PA(20:4(5Z,8Z,11Z,14Z)-OH(16R)/20:4(8Z,11Z,14Z,17Z)); PA(20:4(5Z,8Z,11Z,14Z)-OH(16R)/20:5(5Z,8Z,11Z,14Z,17Z)); PA(20:4(5Z,8Z,11Z,14Z)-OH(16R)/21:0); PA(20:4(5Z,8Z,11Z,14Z)-OH(16R)/22:0); PA(20:4(5Z,8Z,11Z,14Z)-OH(16R)/22:1(13Z)); PA(20:4(5Z,8Z,11Z,14Z)-OH(16R)/22:2(13Z,16Z)); PA(20:4(5Z,8Z,11Z,14Z)-OH(16R)/22:4(7Z,10Z,13Z,16Z)); PA(20:4(5Z,8Z,11Z,14Z)-OH(16R)/22:5(4Z,7Z,10Z,13Z,16Z)); PA(20:4(5Z,8Z,11Z,14Z)-OH(16R)/22:5(7Z,10Z,13Z,16Z,19Z)); PA(20:4(5Z,8Z,11Z,14Z)-OH(16R)/22:6(4Z,7Z,10Z,13Z,16Z,19Z)); PA(20:4(5Z,8Z,11Z,14Z)-OH(16R)/24:0); PA(20:4(5Z,8Z,11Z,14Z)-OH(16R)/24:1(15Z)); PA(20:4(5Z,8Z,11Z,14Z)-OH(16R)/2:0); PA(20:4(5Z,8Z,11Z,14Z)-OH(16R)/8:0); PA(20:4(5Z,8Z,11Z,14Z)-OH(16R)/a-13:0); PA(20:4(5Z,8Z,11Z,14Z)-OH(16R)/a-15:0); PA(20:4(5Z,8Z,11Z,14Z)-OH(16R)/a-17:0); PA(20:4(5Z,8Z,11Z,14Z)-OH(16R)/a-21:0); PA(20:4(5Z,8Z,11Z,14Z)-OH(16R)/a-25:0); PA(20:4(5Z,8Z,11Z,14Z)-OH(16R)/i-12:0); PA(20:4(5Z,8Z,11Z,14Z)-OH(16R)/i-13:0); PA(20:4(5Z,8Z,11Z,14Z)-OH(16R)/i-14:0); PA(20:4(5Z,8Z,11Z,14Z)-OH(16R)/i-15:0); PA(20:4(5Z,8Z,11Z,14Z)-OH(16R)/i-16:0); PA(20:4(5Z,8Z,11Z,14Z)-OH(16R)/i-17:0); PA(20:4(5Z,8Z,11Z,14Z)-OH(16R)/i-18:0); PA(20:4(5Z,8Z,11Z,14Z)-OH(16R)/i-19:0); PA(20:4(5Z,8Z,11Z,14Z)-OH(16R)/i-20:0); PA(20:4(5Z,8Z,11Z,14Z)-OH(16R)/i-21:0); PA(20:4(5Z,8Z,11Z,14Z)-OH(16R)/i-22:0); PA(20:4(5Z,8Z,11Z,14Z)-OH(16R)/i-24:0); PA(20:4(5Z,8Z,11Z,14Z)-OH(16R)/P-16:0); PA(20:4(5Z,8Z,11Z,14Z)-OH(17)/10:0); PA(20:4(5Z,8Z,11Z,14Z)-OH(17)/12:0); PA(20:4(5Z,8Z,11Z,14Z)-OH(17)/13:0); PA(20:4(5Z,8Z,11Z,14Z)-OH(17)/14:0); PA(20:4(5Z,8Z,11Z,14Z)-OH(17)/14:1(9Z)); PA(20:4(5Z,8Z,11Z,14Z)-OH(17)/15:0); PA(20:4(5Z,8Z,11Z,14Z)-OH(17)/16:0); PA(20:4(5Z,8Z,11Z,14Z)-OH(17)/16:1(9Z)); PA(20:4(5Z,8Z,11Z,14Z)-OH(17)/17:0); PA(20:4(5Z,8Z,11Z,14Z)-OH(17)/18:0); PA(20:4(5Z,8Z,11Z,14Z)-OH(17)/18:1(11Z)); PA(20:4(5Z,8Z,11Z,14Z)-OH(17)/18:1(9Z)); PA(20:4(5Z,8Z,11Z,14Z)-OH(17)/18:2(9Z,11Z)); PA(20:4(5Z,8Z,11Z,14Z)-OH(17)/18:2(9Z,12Z)); PA(20:4(5Z,8Z,11Z,14Z)-OH(17)/18:3(6Z,9Z,12Z)); PA(20:4(5Z,8Z,11Z,14Z)-OH(17)/18:3(9Z,12Z,15Z)); PA(20:4(5Z,8Z,11Z,14Z)-OH(17)/18:4(6Z,9Z,12Z,15Z)); PA(20:4(5Z,8Z,11Z,14Z)-OH(17)/19:0); PA(20:4(5Z,8Z,11Z,14Z)-OH(17)/19:2(10Z,13Z)); PA(20:4(5Z,8Z,11Z,14Z)-OH(17)/20:0); PA(20:4(5Z,8Z,11Z,14Z)-OH(17)/20:1(11Z)); PA(20:4(5Z,8Z,11Z,14Z)-OH(17)/20:2(11Z,14Z)); PA(20:4(5Z,8Z,11Z,14Z)-OH(17)/20:3(5Z,8Z,11Z)); PA(20:4(5Z,8Z,11Z,14Z)-OH(17)/20:3(8Z,11Z,14Z)); PA(20:4(5Z,8Z,11Z,14Z)-OH(17)/20:4(5Z,8Z,11Z,14Z)); PA(20:4(5Z,8Z,11Z,14Z)-OH(17)/20:4(8Z,11Z,14Z,17Z)); PA(20:4(5Z,8Z,11Z,14Z)-OH(17)/20:5(5Z,8Z,11Z,14Z,17Z)); PA(20:4(5Z,8Z,11Z,14Z)-OH(17)/21:0); PA(20:4(5Z,8Z,11Z,14Z)-OH(17)/22:0); PA(20:4(5Z,8Z,11Z,14Z)-OH(17)/22:1(13Z)); PA(20:4(5Z,8Z,11Z,14Z)-OH(17)/22:2(13Z,16Z)); PA(20:4(5Z,8Z,11Z,14Z)-OH(17)/22:4(7Z,10Z,13Z,16Z)); PA(20:4(5Z,8Z,11Z,14Z)-OH(17)/22:5(4Z,7Z,10Z,13Z,16Z)); PA(20:4(5Z,8Z,11Z,14Z)-OH(17)/22:5(7Z,10Z,13Z,16Z,19Z)); PA(20:4(5Z,8Z,11Z,14Z)-OH(17)/22:6(4Z,7Z,10Z,13Z,16Z,19Z)); PA(20:4(5Z,8Z,11Z,14Z)-OH(17)/24:0); PA(20:4(5Z,8Z,11Z,14Z)-OH(17)/24:1(15Z)); PA(20:4(5Z,8Z,11Z,14Z)-OH(17)/2:0); PA(20:4(5Z,8Z,11Z,14Z)-OH(17)/8:0); PA(20:4(5Z,8Z,11Z,14Z)-OH(17)/a-13:0); PA(20:4(5Z,8Z,11Z,14Z)-OH(17)/a-15:0); PA(20:4(5Z,8Z,11Z,14Z)-OH(17)/a-17:0); PA(20:4(5Z,8Z,11Z,14Z)-OH(17)/a-21:0); PA(20:4(5Z,8Z,11Z,14Z)-OH(17)/a-25:0); PA(20:4(5Z,8Z,11Z,14Z)-OH(17)/i-12:0); PA(20:4(5Z,8Z,11Z,14Z)-OH(17)/i-13:0); PA(20:4(5Z,8Z,11Z,14Z)-OH(17)/i-14:0); PA(20:4(5Z,8Z,11Z,14Z)-OH(17)/i-15:0); PA(20:4(5Z,8Z,11Z,14Z)-OH(17)/i-16:0); PA(20:4(5Z,8Z,11Z,14Z)-OH(17)/i-17:0); PA(20:4(5Z,8Z,11Z,14Z)-OH(17)/i-18:0); PA(20:4(5Z,8Z,11Z,14Z)-OH(17)/i-19:0); PA(20:4(5Z,8Z,11Z,14Z)-OH(17)/i-20:0); PA(20:4(5Z,8Z,11Z,14Z)-OH(17)/i-21:0); PA(20:4(5Z,8Z,11Z,14Z)-OH(17)/i-22:0); PA(20:4(5Z,8Z,11Z,14Z)-OH(17)/i-24:0); PA(20:4(5Z,8Z,11Z,14Z)-OH(17)/P-16:0); PA(20:4(5Z,8Z,11Z,14Z)-OH(18R)/10:0); PA(20:4(5Z,8Z,11Z,14Z)-OH(18R)/12:0); PA(20:4(5Z,8Z,11Z,14Z)-OH(18R)/13:0); PA(20:4(5Z,8Z,11Z,14Z)-OH(18R)/14:0); PA(20:4(5Z,8Z,11Z,14Z)-OH(18R)/14:1(9Z)); PA(20:4(5Z,8Z,11Z,14Z)-OH(18R)/15:0); PA(20:4(5Z,8Z,11Z,14Z)-OH(18R)/16:0); PA(20:4(5Z,8Z,11Z,14Z)-OH(18R)/16:1(9Z)); PA(20:4(5Z,8Z,11Z,14Z)-OH(18R)/17:0); PA(20:4(5Z,8Z,11Z,14Z)-OH(18R)/18:0); PA(20:4(5Z,8Z,11Z,14Z)-OH(18R)/18:1(11Z)); PA(20:4(5Z,8Z,11Z,14Z)-OH(18R)/18:1(9Z)); PA(20:4(5Z,8Z,11Z,14Z)-OH(18R)/18:2(9Z,11Z)); PA(20:4(5Z,8Z,11Z,14Z)-OH(18R)/18:2(9Z,12Z)); PA(20:4(5Z,8Z,11Z,14Z)-OH(18R)/18:3(6Z,9Z,12Z)); PA(20:4(5Z,8Z,11Z,14Z)-OH(18R)/18:3(9Z,12Z,15Z)); PA(20:4(5Z,8Z,11Z,14Z)-OH(18R)/18:4(6Z,9Z,12Z,15Z)); PA(20:4(5Z,8Z,11Z,14Z)-OH(18R)/19:0); PA(20:4(5Z,8Z,11Z,14Z)-OH(18R)/19:2(10Z,13Z)); PA(20:4(5Z,8Z,11Z,14Z)-OH(18R)/20:0); PA(20:4(5Z,8Z,11Z,14Z)-OH(18R)/20:1(11Z)); PA(20:4(5Z,8Z,11Z,14Z)-OH(18R)/20:2(11Z,14Z)); PA(20:4(5Z,8Z,11Z,14Z)-OH(18R)/20:3(5Z,8Z,11Z)); PA(20:4(5Z,8Z,11Z,14Z)-OH(18R)/20:3(8Z,11Z,14Z)); PA(20:4(5Z,8Z,11Z,14Z)-OH(18R)/20:4(5Z,8Z,11Z,14Z)); PA(20:4(5Z,8Z,11Z,14Z)-OH(18R)/20:4(8Z,11Z,14Z,17Z)); PA(20:4(5Z,8Z,11Z,14Z)-OH(18R)/20:5(5Z,8Z,11Z,14Z,17Z)); PA(20:4(5Z,8Z,11Z,14Z)-OH(18R)/21:0); PA(20:4(5Z,8Z,11Z,14Z)-OH(18R)/22:0); PA(20:4(5Z,8Z,11Z,14Z)-OH(18R)/22:1(13Z)); PA(20:4(5Z,8Z,11Z,14Z)-OH(18R)/22:2(13Z,16Z)); PA(20:4(5Z,8Z,11Z,14Z)-OH(18R)/22:4(7Z,10Z,13Z,16Z)); PA(20:4(5Z,8Z,11Z,14Z)-OH(18R)/22:5(4Z,7Z,10Z,13Z,16Z)); PA(20:4(5Z,8Z,11Z,14Z)-OH(18R)/22:5(7Z,10Z,13Z,16Z,19Z)); PA(20:4(5Z,8Z,11Z,14Z)-OH(18R)/22:6(4Z,7Z,10Z,13Z,16Z,19Z)); PA(20:4(5Z,8Z,11Z,14Z)-OH(18R)/24:0); PA(20:4(5Z,8Z,11Z,14Z)-OH(18R)/24:1(15Z)); PA(20:4(5Z,8Z,11Z,14Z)-OH(18R)/2:0); PA(20:4(5Z,8Z,11Z,14Z)-OH(18R)/8:0); PA(20:4(5Z,8Z,11Z,14Z)-OH(18R)/a-13:0); PA(20:4(5Z,8Z,11Z,14Z)-OH(18R)/a-15:0); PA(20:4(5Z,8Z,11Z,14Z)-OH(18R)/a-17:0); PA(20:4(5Z,8Z,11Z,14Z)-OH(18R)/a-21:0); PA(20:4(5Z,8Z,11Z,14Z)-OH(18R)/a-25:0); PA(20:4(5Z,8Z,11Z,14Z)-OH(18R)/i-12:0); PA(20:4(5Z,8Z,11Z,14Z)-OH(18R)/i-13:0); PA(20:4(5Z,8Z,11Z,14Z)-OH(18R)/i-14:0); PA(20:4(5Z,8Z,11Z,14Z)-OH(18R)/i-15:0); PA(20:4(5Z,8Z,11Z,14Z)-OH(18R)/i-16:0); PA(20:4(5Z,8Z,11Z,14Z)-OH(18R)/i-17:0); PA(20:4(5Z,8Z,11Z,14Z)-OH(18R)/i-18:0); PA(20:4(5Z,8Z,11Z,14Z)-OH(18R)/i-19:0); PA(20:4(5Z,8Z,11Z,14Z)-OH(18R)/i-20:0); PA(20:4(5Z,8Z,11Z,14Z)-OH(18R)/i-21:0); PA(20:4(5Z,8Z,11Z,14Z)-OH(18R)/i-22:0); PA(20:4(5Z,8Z,11Z,14Z)-OH(18R)/i-24:0); PA(20:4(5Z,8Z,11Z,14Z)-OH(18R)/P-16:0); PA(20:4(5Z,8Z,11Z,14Z)-OH(19S)/10:0); PA(20:4(5Z,8Z,11Z,14Z)-OH(19S)/12:0); PA(20:4(5Z,8Z,11Z,14Z)-OH(19S)/13:0); PA(20:4(5Z,8Z,11Z,14Z)-OH(19S)/14:0); PA(20:4(5Z,8Z,11Z,14Z)-OH(19S)/14:1(9Z)); PA(20:4(5Z,8Z,11Z,14Z)-OH(19S)/15:0); PA(20:4(5Z,8Z,11Z,14Z)-OH(19S)/16:0); PA(20:4(5Z,8Z,11Z,14Z)-OH(19S)/16:1(9Z)); PA(20:4(5Z,8Z,11Z,14Z)-OH(19S)/17:0); PA(20:4(5Z,8Z,11Z,14Z)-OH(19S)/18:0); PA(20:4(5Z,8Z,11Z,14Z)-OH(19S)/18:1(11Z)); PA(20:4(5Z,8Z,11Z,14Z)-OH(19S)/18:1(9Z)); PA(20:4(5Z,8Z,11Z,14Z)-OH(19S)/18:2(9Z,11Z)); PA(20:4(5Z,8Z,11Z,14Z)-OH(19S)/18:2(9Z,12Z)); PA(20:4(5Z,8Z,11Z,14Z)-OH(19S)/18:3(6Z,9Z,12Z)); PA(20:4(5Z,8Z,11Z,14Z)-OH(19S)/18:3(9Z,12Z,15Z)); PA(20:4(5Z,8Z,11Z,14Z)-OH(19S)/18:4(6Z,9Z,12Z,15Z)); PA(20:4(5Z,8Z,11Z,14Z)-OH(19S)/19:0); PA(20:4(5Z,8Z,11Z,14Z)-OH(19S)/19:2(10Z,13Z)); PA(20:4(5Z,8Z,11Z,14Z)-OH(19S)/20:0); PA(20:4(5Z,8Z,11Z,14Z)-OH(19S)/20:1(11Z)); PA(20:4(5Z,8Z,11Z,14Z)-OH(19S)/20:2(11Z,14Z)); PA(20:4(5Z,8Z,11Z,14Z)-OH(19S)/20:3(5Z,8Z,11Z)); PA(20:4(5Z,8Z,11Z,14Z)-OH(19S)/20:3(8Z,11Z,14Z)); PA(20:4(5Z,8Z,11Z,14Z)-OH(19S)/20:4(5Z,8Z,11Z,14Z)); PA(20:4(5Z,8Z,11Z,14Z)-OH(19S)/20:4(8Z,11Z,14Z,17Z)); PA(20:4(5Z,8Z,11Z,14Z)-OH(19S)/20:5(5Z,8Z,11Z,14Z,17Z)); PA(20:4(5Z,8Z,11Z,14Z)-OH(19S)/21:0); PA(20:4(5Z,8Z,11Z,14Z)-OH(19S)/22:0); PA(20:4(5Z,8Z,11Z,14Z)-OH(19S)/22:1(13Z)); PA(20:4(5Z,8Z,11Z,14Z)-OH(19S)/22:2(13Z,16Z)); PA(20:4(5Z,8Z,11Z,14Z)-OH(19S)/22:4(7Z,10Z,13Z,16Z)); PA(20:4(5Z,8Z,11Z,14Z)-OH(19S)/22:5(4Z,7Z,10Z,13Z,16Z)); PA(20:4(5Z,8Z,11Z,14Z)-OH(19S)/22:5(7Z,10Z,13Z,16Z,19Z)); PA(20:4(5Z,8Z,11Z,14Z)-OH(19S)/22:6(4Z,7Z,10Z,13Z,16Z,19Z)); PA(20:4(5Z,8Z,11Z,14Z)-OH(19S)/24:0); PA(20:4(5Z,8Z,11Z,14Z)-OH(19S)/24:1(15Z)); PA(20:4(5Z,8Z,11Z,14Z)-OH(19S)/2:0); PA(20:4(5Z,8Z,11Z,14Z)-OH(19S)/8:0); PA(20:4(5Z,8Z,11Z,14Z)-OH(19S)/a-13:0); PA(20:4(5Z,8Z,11Z,14Z)-OH(19S)/a-15:0); PA(20:4(5Z,8Z,11Z,14Z)-OH(19S)/a-17:0); PA(20:4(5Z,8Z,11Z,14Z)-OH(19S)/a-21:0); PA(20:4(5Z,8Z,11Z,14Z)-OH(19S)/a-25:0); PA(20:4(5Z,8Z,11Z,14Z)-OH(19S)/i-12:0); PA(20:4(5Z,8Z,11Z,14Z)-OH(19S)/i-13:0); PA(20:4(5Z,8Z,11Z,14Z)-OH(19S)/i-14:0); PA(20:4(5Z,8Z,11Z,14Z)-OH(19S)/i-15:0); PA(20:4(5Z,8Z,11Z,14Z)-OH(19S)/i-16:0); PA(20:4(5Z,8Z,11Z,14Z)-OH(19S)/i-17:0); PA(20:4(5Z,8Z,11Z,14Z)-OH(19S)/i-18:0); PA(20:4(5Z,8Z,11Z,14Z)-OH(19S)/i-19:0); PA(20:4(5Z,8Z,11Z,14Z)-OH(19S)/i-20:0); PA(20:4(5Z,8Z,11Z,14Z)-OH(19S)/i-21:0); PA(20:4(5Z,8Z,11Z,14Z)-OH(19S)/i-22:0); PA(20:4(5Z,8Z,11Z,14Z)-OH(19S)/i-24:0); PA(20:4(5Z,8Z,11Z,14Z)-OH(19S)/P-16:0); PA(20:4(5Z,8Z,11Z,14Z)-OH(20)/10:0); PA(20:4(5Z,8Z,11Z,14Z)-OH(20)/12:0); PA(20:4(5Z,8Z,11Z,14Z)-OH(20)/13:0); PA(20:4(5Z,8Z,11Z,14Z)-OH(20)/14:0); PA(20:4(5Z,8Z,11Z,14Z)-OH(20)/14:1(9Z)); PA(20:4(5Z,8Z,11Z,14Z)-OH(20)/15:0); PA(20:4(5Z,8Z,11Z,14Z)-OH(20)/16:0); PA(20:4(5Z,8Z,11Z,14Z)-OH(20)/16:1(9Z)); PA(20:4(5Z,8Z,11Z,14Z)-OH(20)/17:0); PA(20:4(5Z,8Z,11Z,14Z)-OH(20)/18:0); PA(20:4(5Z,8Z,11Z,14Z)-OH(20)/18:1(11Z)); PA(20:4(5Z,8Z,11Z,14Z)-OH(20)/18:1(9Z)); PA(20:4(5Z,8Z,11Z,14Z)-OH(20)/18:2(9Z,11Z)); PA(20:4(5Z,8Z,11Z,14Z)-OH(20)/18:2(9Z,12Z)); PA(20:4(5Z,8Z,11Z,14Z)-OH(20)/18:3(6Z,9Z,12Z)); PA(20:4(5Z,8Z,11Z,14Z)-OH(20)/18:3(9Z,12Z,15Z)); PA(20:4(5Z,8Z,11Z,14Z)-OH(20)/18:4(6Z,9Z,12Z,15Z)); PA(20:4(5Z,8Z,11Z,14Z)-OH(20)/19:0); PA(20:4(5Z,8Z,11Z,14Z)-OH(20)/19:2(10Z,13Z)); PA(20:4(5Z,8Z,11Z,14Z)-OH(20)/20:0); PA(20:4(5Z,8Z,11Z,14Z)-OH(20)/20:1(11Z)); PA(20:4(5Z,8Z,11Z,14Z)-OH(20)/20:2(11Z,14Z)); PA(20:4(5Z,8Z,11Z,14Z)-OH(20)/20:3(5Z,8Z,11Z)); PA(20:4(5Z,8Z,11Z,14Z)-OH(20)/20:3(8Z,11Z,14Z)); PA(20:4(5Z,8Z,11Z,14Z)-OH(20)/20:4(5Z,8Z,11Z,14Z)); PA(20:4(5Z,8Z,11Z,14Z)-OH(20)/20:4(8Z,11Z,14Z,17Z)); PA(20:4(5Z,8Z,11Z,14Z)-OH(20)/20:5(5Z,8Z,11Z,14Z,17Z)); PA(20:4(5Z,8Z,11Z,14Z)-OH(20)/21:0); PA(20:4(5Z,8Z,11Z,14Z)-OH(20)/22:0); PA(20:4(5Z,8Z,11Z,14Z)-OH(20)/22:1(13Z)); PA(20:4(5Z,8Z,11Z,14Z)-OH(20)/22:2(13Z,16Z)); PA(20:4(5Z,8Z,11Z,14Z)-OH(20)/22:4(7Z,10Z,13Z,16Z)); PA(20:4(5Z,8Z,11Z,14Z)-OH(20)/22:5(4Z,7Z,10Z,13Z,16Z)); PA(20:4(5Z,8Z,11Z,14Z)-OH(20)/22:5(7Z,10Z,13Z,16Z,19Z)); PA(20:4(5Z,8Z,11Z,14Z)-OH(20)/22:6(4Z,7Z,10Z,13Z,16Z,19Z)); PA(20:4(5Z,8Z,11Z,14Z)-OH(20)/24:0); PA(20:4(5Z,8Z,11Z,14Z)-OH(20)/24:1(15Z)); PA(20:4(5Z,8Z,11Z,14Z)-OH(20)/2:0); PA(20:4(5Z,8Z,11Z,14Z)-OH(20)/8:0); PA(20:4(5Z,8Z,11Z,14Z)-OH(20)/a-13:0); PA(20:4(5Z,8Z,11Z,14Z)-OH(20)/a-15:0); PA(20:4(5Z,8Z,11Z,14Z)-OH(20)/a-17:0); PA(20:4(5Z,8Z,11Z,14Z)-OH(20)/a-21:0); PA(20:4(5Z,8Z,11Z,14Z)-OH(20)/a-25:0); PA(20:4(5Z,8Z,11Z,14Z)-OH(20)/i-12:0); PA(20:4(5Z,8Z,11Z,14Z)-OH(20)/i-13:0); PA(20:4(5Z,8Z,11Z,14Z)-OH(20)/i-14:0); PA(20:4(5Z,8Z,11Z,14Z)-OH(20)/i-15:0); PA(20:4(5Z,8Z,11Z,14Z)-OH(20)/i-16:0); PA(20:4(5Z,8Z,11Z,14Z)-OH(20)/i-17:0); PA(20:4(5Z,8Z,11Z,14Z)-OH(20)/i-18:0); PA(20:4(5Z,8Z,11Z,14Z)-OH(20)/i-19:0); PA(20:4(5Z,8Z,11Z,14Z)-OH(20)/i-20:0); PA(20:4(5Z,8Z,11Z,14Z)-OH(20)/i-21:0); PA(20:4(5Z,8Z,11Z,14Z)-OH(20)/i-22:0); PA(20:4(5Z,8Z,11Z,14Z)-OH(20)/i-24:0); PA(20:4(5Z,8Z,11Z,14Z)-OH(20)/P-16:0); PA(20:4(5Z,8Z,11Z,14Z)/14:0); PA(20:4(5Z,8Z,11Z,14Z)/14:1(9Z)); PA(20:4(5Z,8Z,11Z,14Z)/15:0); PA(20:4(5Z,8Z,11Z,14Z)/16:0); PA(20:4(5Z,8Z,11Z,14Z)/16:1(9Z)); PA(20:4(5Z,8Z,11Z,14Z)/18:0); PA(20:4(5Z,8Z,11Z,14Z)/18:1(11Z)); PA(20:4(5Z,8Z,11Z,14Z)/18:1(12Z)-2OH(9,10)); PA(20:4(5Z,8Z,11Z,14Z)/18:1(12Z)-O(9S,10R)); PA(20:4(5Z,8Z,11Z,14Z)/18:1(9Z)); PA(20:4(5Z,8Z,11Z,14Z)/18:1(9Z)-O(12,13)); PA(20:4(5Z,8Z,11Z,14Z)/18:2(10E,12Z)+=O(9)); PA(20:4(5Z,8Z,11Z,14Z)/18:2(9Z,11E)+=O(13)); PA(20:4(5Z,8Z,11Z,14Z)/18:2(9Z,12Z)); PA(20:4(5Z,8Z,11Z,14Z)/18:3(10,12,15)-OH(9)); PA(20:4(5Z,8Z,11Z,14Z)/18:3(6Z,9Z,12Z)); PA(20:4(5Z,8Z,11Z,14Z)/18:3(9,11,15)-OH(13)); PA(20:4(5Z,8Z,11Z,14Z)/18:3(9Z,12Z,15Z)); PA(20:4(5Z,8Z,11Z,14Z)/18:4(6Z,9Z,12Z,15Z)); PA(20:4(5Z,8Z,11Z,14Z)/20:0); PA(20:4(5Z,8Z,11Z,14Z)/20:1(11Z)); PA(20:4(5Z,8Z,11Z,14Z)/20:2(11Z,14Z)); PA(20:4(5Z,8Z,11Z,14Z)/20:3(5Z,11Z,14Z)-O(8,9)); PA(20:4(5Z,8Z,11Z,14Z)/20:3(5Z,8Z,11Z)); PA(20:4(5Z,8Z,11Z,14Z)/20:3(5Z,8Z,11Z)-O(14R,15S)); PA(20:4(5Z,8Z,11Z,14Z)/20:3(5Z,8Z,14Z)-O(11S,12R)); PA(20:4(5Z,8Z,11Z,14Z)/20:3(6,8,11)-OH(5)); PA(20:4(5Z,8Z,11Z,14Z)/20:3(8Z,11Z,14Z)); PA(20:4(5Z,8Z,11Z,14Z)/20:3(8Z,11Z,14Z)-2OH(5,6)); PA(20:4(5Z,8Z,11Z,14Z)/20:3(8Z,11Z,14Z)-O(5,6)); PA(20:4(5Z,8Z,11Z,14Z)/20:4(5E,8Z,12Z,14Z)-OH(11R)); PA(20:4(5Z,8Z,11Z,14Z)/20:4(5Z,7E,11Z,14Z)-OH(9)); PA(20:4(5Z,8Z,11Z,14Z)/20:4(5Z,8Z,10E,14Z)-OH(12S)); PA(20:4(5Z,8Z,11Z,14Z)/20:4(5Z,8Z,11Z,13E)+=O(15)); PA(20:4(5Z,8Z,11Z,14Z)/20:4(5Z,8Z,11Z,13E)-OH(15S)); PA(20:4(5Z,8Z,11Z,14Z)/20:4(5Z,8Z,11Z,14Z)); PA(20:4(5Z,8Z,11Z,14Z)/20:4(5Z,8Z,11Z,14Z)-OH(16R)); PA(20:4(5Z,8Z,11Z,14Z)/20:4(5Z,8Z,11Z,14Z)-OH(17)); PA(20:4(5Z,8Z,11Z,14Z)/20:4(5Z,8Z,11Z,14Z)-OH(18R)); PA(20:4(5Z,8Z,11Z,14Z)/20:4(5Z,8Z,11Z,14Z)-OH(19S)); PA(20:4(5Z,8Z,11Z,14Z)/20:4(5Z,8Z,11Z,14Z)-OH(20)); PA(20:4(5Z,8Z,11Z,14Z)/20:4(6E,8Z,11Z,13E)-2OH(5S,15S)); PA(20:4(5Z,8Z,11Z,14Z)/20:4(6E,8Z,11Z,14Z)+=O(5)); PA(20:4(5Z,8Z,11Z,14Z)/20:4(6E,8Z,11Z,14Z)-OH(5S))

Protein: Probable phospholipid-transporting ATPase VA (gene ATP10A, UniProt O60312, HMDBP01169, locus 15q11.2); also called ATPase class V type 10A, Aminophospholipid translocase VA (part 16 of 22)